xylitol degradation in an organism or community that the file does not name
Subsystem of BA (cumbof/muODE), a genome-scale metabolic model of an organism or community that the file does not name. It holds 3 reactions and 2 genes.

- NAD + Xylitol ⇌ H+ + NADH + D-Lyxulose in the cytosol. Xylitol:NAD+ 2-oxidoreductase (D-xylulose-forming) (EC 1.1.1.9), encoded by AP009256_1_328.
- ATP + D-Lyxulose → H+ + ADP + D-Xylulose5-phosphate in the cytosol. ATP:D-xylulose 5-phosphotransferase (EC 2.7.1.17), encoded by AP009256_1_442.
- NAD + Xylitol ⇌ H+ + NADH + L-Lyxulose in the cytosol. xylitol:NAD oxidoreductase (EC 1.1.1.9), encoded by AP009256_1_328.

Genes: AP009256_1_442, AP009256_1_328